Pathway: Biosynthesis of nucleotide sugars - Acinetobacter wuhouensis
KEGG pathway awu01250
Organism: Acinetobacter wuhouensis (Prokaryotes > Bacteria > other Gammaproteobacteria > Acinetobacter)
Derived from the reference map by orthology, which does not show that the pathway is active here.
Class: Pathway map

UDP-MurNAc biosynthesis, Fru-6P => UDP-MurNAc (module M00995, complete in this genome)
1. D-Fructose 6-phosphate => D-Glucosamine 6-phosphate. L-Glutamine + D-Fructose 6-phosphate <=> L-Glutamate + D-Glucosamine 6-phosphate (R00768, EC 2.6.1.16). Catalysed by glutamine---fructose-6-phosphate transaminase (isomerizing): glmS (BEN71_01060).
2. D-Glucosamine 6-phosphate => alpha-D-Glucosamine 1-phosphate. alpha-D-Glucosamine 1-phosphate <=> D-Glucosamine 6-phosphate (R02060, EC 5.4.2.10). Catalysed by phosphoglucosamine mutase: BEN71_01420.
3. alpha-D-Glucosamine 1-phosphate => N-Acetyl-alpha-D-glucosamine 1-phosphate. Acetyl-CoA + alpha-D-Glucosamine 1-phosphate <=> CoA + N-Acetyl-alpha-D-glucosamine 1-phosphate (R05332, EC 2.3.1.157). Catalysed by bifunctional UDP-N-acetylglucosamine pyrophosphorylase / glucosamine-1-phosphate N-acetyltransferase: glmU (BEN71_01065).
4. N-Acetyl-alpha-D-glucosamine 1-phosphate => UDP-N-acetyl-alpha-D-glucosamine. UTP + N-Acetyl-alpha-D-glucosamine 1-phosphate <=> Diphosphate + UDP-N-acetyl-alpha-D-glucosamine (R00416, EC 2.7.7.23). Catalysed by bifunctional UDP-N-acetylglucosamine pyrophosphorylase / glucosamine-1-phosphate N-acetyltransferase: glmU.
5. UDP-N-acetyl-alpha-D-glucosamine => UDP-N-acetyl-3-(1-carboxyvinyl)-D-glucosamine. Phosphoenolpyruvate + UDP-N-acetyl-alpha-D-glucosamine <=> UDP-N-acetyl-3-(1-carboxyvinyl)-D-glucosamine + Orthophosphate (R00660, EC 2.5.1.7). Catalysed by UDP-N-acetylglucosamine 1-carboxyvinyltransferase: murA (BEN71_04630).
6. UDP-N-acetyl-3-(1-carboxyvinyl)-D-glucosamine => UDP-N-acetylmuramate. UDP-N-acetylmuramate + NAD+ <=> UDP-N-acetyl-3-(1-carboxyvinyl)-D-glucosamine + NADH + H+ (R03191, EC 1.3.1.98). Catalysed by UDP-N-acetylmuramate dehydrogenase: BEN71_11840. Alternatively: UDP-N-acetylmuramate + NADP+ <=> UDP-N-acetyl-3-(1-carboxyvinyl)-D-glucosamine + NADPH + H+ (R03192, EC 1.3.1.98). Catalysed by UDP-N-acetylmuramate dehydrogenase: BEN71_11840.

CMP-KDO biosynthesis, ribulose-5P => CMP-KDO (module M00063, complete in this genome)
1. D-Ribulose 5-phosphate => D-Arabinose 5-phosphate. D-Arabinose 5-phosphate <=> D-Ribulose 5-phosphate (R01530, EC 5.3.1.13). Catalysed by arabinose-5-phosphate isomerase: BEN71_07985.
2. D-Arabinose 5-phosphate => 3-Deoxy-D-manno-octulosonate 8-phosphate. 3-Deoxy-D-manno-octulosonate 8-phosphate + Orthophosphate <=> Phosphoenolpyruvate + D-Arabinose 5-phosphate + H2O (R03254, EC 2.5.1.55). Catalysed by 2-dehydro-3-deoxyphosphooctonate aldolase (KDO 8-P synthase): BEN71_10800.
3. 3-Deoxy-D-manno-octulosonate 8-phosphate => 3-Deoxy-D-manno-octulosonate. 3-Deoxy-D-manno-octulosonate 8-phosphate + H2O <=> 3-Deoxy-D-manno-octulosonate + Orthophosphate (R03350, EC 3.1.3.45). Catalysed by 3-deoxy-D-manno-octulosonate 8-phosphate phosphatase (KDO 8-P phosphatase): BEN71_07990.
4. 3-Deoxy-D-manno-octulosonate => CMP-3-deoxy-D-manno-octulosonate. CTP + 3-Deoxy-D-manno-octulosonate <=> Diphosphate + CMP-3-deoxy-D-manno-octulosonate (R03351, EC 2.7.7.38). Catalysed by 3-deoxy-manno-octulosonate cytidylyltransferase (CMP-KDO synthetase): kdsB (BEN71_11560).

dTDP-L-Rha biosynthesis, Glc-1P => dTDP-L-Rha (module M00793, complete in this genome)
1. D-Glucose 1-phosphate => dTDP-glucose. dTTP + D-Glucose 1-phosphate <=> Diphosphate + dTDP-glucose (R02328, EC 2.7.7.24). Catalysed by glucose-1-phosphate thymidylyltransferase: rfbA (BEN71_18455).
2. dTDP-glucose => dTDP-4-oxo-6-deoxy-D-glucose. dTDP-glucose <=> dTDP-4-oxo-6-deoxy-D-glucose + H2O (R06513, EC 4.2.1.46). Catalysed by dTDP-glucose 4,6-dehydratase: rfbB (BEN71_18465).
3. dTDP-4-oxo-6-deoxy-D-glucose <=> dTDP-4-dehydro-beta-L-rhamnose (R06514, EC 5.1.3.13). Catalysed by dTDP-4-dehydrorhamnose 3,5-epimerase: rfbC (BEN71_18450).
4. dTDP-4-dehydro-beta-L-rhamnose => dTDP-L-rhamnose. dTDP-L-rhamnose + NADP+ <=> dTDP-4-dehydro-beta-L-rhamnose + NADPH + H+ (R02777, EC 1.1.1.133). Catalysed by dTDP-4-dehydrorhamnose reductase: BEN71_18460.

UDP-MurNAc biosynthesis, anhMurNAc => UDP-MurNAc (module M00996, complete in this genome)
1. 1,6-Anhydro-N-acetyl-beta-muramate => N-Acetylmuramic acid 6-phosphate. ATP + 1,6-Anhydro-N-acetyl-beta-muramate + H2O <=> ADP + N-Acetylmuramic acid 6-phosphate (R12755, EC 2.7.1.170). Catalysed by anhydro-N-acetylmuramic acid kinase: BEN71_00730.
2. N-Acetylmuramic acid 6-phosphate => N-Acetylmuramate. N-Acetylmuramic acid 6-phosphate + H2O <=> N-Acetylmuramate + Orthophosphate (R11785, EC 3.1.3.105). Catalysed by N-acetyl-D-muramate 6-phosphate phosphatase: BEN71_18630.
3. N-Acetylmuramate => N-Acetylmuramic acid alpha-1-phosphate. N-Acetylmuramate + ATP <=> N-Acetylmuramic acid alpha-1-phosphate + ADP (R11024, EC 2.7.1.221). Catalysed by N-acetylmuramate 1-kinase: BEN71_11605.
4. N-Acetylmuramic acid alpha-1-phosphate => UDP-N-acetylmuramate. N-Acetylmuramic acid alpha-1-phosphate + UTP <=> UDP-N-acetylmuramate + Diphosphate (R11025, EC 2.7.7.99). Catalysed by N-acetyl-alpha-D-muramate 1-phosphate uridylyltransferase: BEN71_11600.

UDP-GlcA/GalA biosynthesis, UDP-Glc => UDP-GlcA => UDP-GalA (module M00999, complete in this genome)
1. UDP-glucose => UDP-glucuronate. UDP-glucose + H2O + 2 NAD+ <=> UDP-glucuronate + 2 NADH + 2 H+ (R00286, EC 1.1.1.22). Catalysed by UDPglucose 6-dehydrogenase: BEN71_03870, BEN71_18405.
2. UDP-glucuronate <=> UDP-D-galacturonate (R01385, EC 5.1.3.6). Catalysed by UDP-glucuronate 4-epimerase: BEN71_03865.

UDP-Galf biosynthesis, UDP-Glc => UDP-Galf (module M01004, complete in this genome)
1. UDP-glucose <=> UDP-alpha-D-galactose (R00291, EC 5.1.3.2). Catalysed by UDP-glucose 4-epimerase: BEN71_09610, galE (BEN71_18395).
2. UDP-alpha-D-galactose <=> UDP-alpha-D-galactofuranose (R00505, EC 5.4.99.9). Catalysed by UDP-galactopyranose mutase: glf (BEN71_02255).

UDP-Glc biosynthesis, Glc => UDP-Glc (module M00549, partly present)
1. alpha-D-Glucose => alpha-D-Glucose 6-phosphate. Reaction R01786 or R02189. No gene is listed for this step.
2. alpha-D-Glucose 6-phosphate => D-Glucose 1-phosphate. D-Glucose 1-phosphate <=> alpha-D-Glucose 6-phosphate (R00959, EC 5.4.2.2). Catalysed by phosphomannomutase / phosphoglucomutase: BEN71_14565.
3. D-Glucose 1-phosphate => UDP-glucose. UTP + D-Glucose 1-phosphate <=> Diphosphate + UDP-glucose (R00289, EC 2.7.7.9). Catalysed by UTP--glucose-1-phosphate uridylyltransferase: galU (BEN71_18410).

UDP-GalNAcA biosynthesis, UDP-GlcNAc => UDP-GalNAcA (module M01036, partly present)
1. UDP-N-acetyl-alpha-D-glucosamine => UDP-N-acetyl-2-amino-2-deoxy-D-glucuronate. UDP-N-acetyl-alpha-D-glucosamine + 2 NAD+ + H2O <=> UDP-N-acetyl-2-amino-2-deoxy-D-glucuronate + 2 NADH + 2 H+ (R00421, EC 1.1.1.136). Catalysed by UDP-N-acetyl-D-glucosamine/UDP-N-acetyl-D-galactosamine dehydrogenase: tviB (BEN71_02270).
2. UDP-N-acetyl-2-amino-2-deoxy-D-glucuronate <=> UDP-N-acetyl-D-galactosaminuronic acid. Reaction R08706. No gene is listed for this step.
3. From the substrate of step 1: UDP-N-acetyl-alpha-D-glucosamine <=> UDP-N-acetyl-D-galactosamine. Reaction R00418. No gene is listed for this step.
4. UDP-N-acetyl-D-galactosamine => UDP-N-acetyl-D-galactosaminuronic acid. UDP-N-acetyl-D-galactosamine + 2 NAD+ + H2O <=> UDP-N-acetyl-D-galactosaminuronic acid + 2 NADH + 2 H+ (R06894, EC 1.1.1.-). Catalysed by UDP-N-acetyl-D-glucosamine/UDP-N-acetyl-D-galactosamine dehydrogenase: tviB.

Further reactions
D-Mannose 6-phosphate <=> D-Mannose 1-phosphate (R01818, EC 5.4.2.8). Catalysed by phosphomannomutase: BEN71_18390; phosphomannomutase / phosphoglucomutase: BEN71_14565.
UDP-N-acetyl-alpha-D-glucosamine <=> UDP-N-acetyl-D-mannosamine (R00420, EC 5.1.3.14). Catalysed by UDP-N-acetylglucosamine 2-epimerase (non-hydrolysing): BEN71_02265.
dTDP-6-deoxy-beta-L-talose <=> dTDP-L-rhamnose (R10279, EC 5.1.3.25). Catalysed by dTDP-L-rhamnose 4-epimerase: BEN71_18425.
alpha-D-Glucose 6-phosphate <=> D-Fructose 6-phosphate (R13199, EC 5.3.1.9). Catalysed by glucose-6-phosphate isomerase: BEN71_18400.
UDP-L-arabinose <=> UDP-L-arabinofuranose (R09009, EC 5.4.99.9). Catalysed by UDP-galactopyranose mutase: glf.
N-Acetyl-D-glucosamine => N-Acetyl-alpha-D-glucosamine 1-phosphate. N-Acetyl-D-glucosamine + ATP <=> N-Acetyl-alpha-D-glucosamine 1-phosphate + ADP (R08968, EC 2.7.1.162, 2.7.1.-). Catalysed by N-acetylmuramate 1-kinase: BEN71_11605.

Modules complete in this genome
CMP-KDO biosynthesis, ribulose-5P => CMP-KDO (M00063)
dTDP-L-Rha biosynthesis, Glc-1P => dTDP-L-Rha (M00793)
UDP-GlcNAc biosynthesis, prokaryotes, Fru-6P => UDP-GlcNAc (M00909)
UDP-MurNAc biosynthesis, Fru-6P => UDP-MurNAc (M00995)
UDP-GlcA/GalA biosynthesis, UDP-Glc => UDP-GlcA => UDP-GalA (M00999)
UDP-MurNAc biosynthesis, anhMurNAc => UDP-MurNAc (M00996)
UDP-Galf biosynthesis, UDP-Glc => UDP-Galf (M01004)
